Ascorbate and aldarate metabolism in Actinobacillus pleuropneumoniae serovar 6 str Femo
Subsystem of AGORA2 Actinobacillus pleuropneumoniae serovar 6 str Femo, a genome-scale metabolic model of Actinobacillus pleuropneumoniae serovar 6 str Femo, version 2.01. It holds 3 reactions and 4 genes.

- L-ascorbate-6-phosphate + H2O → 3-keto-L-gulonate-6-phosphate + H+ in the cytosol. L-ascorbate 6-phosphate lactonase (EC 3.1.1.-), encoded by APP6_RS02390.
- D-Galactarate → 5-Dehydro-4-deoxy-D-glucarate + H2O in the cytosol. galactarate dehydratase (EC 4.2.1.42), encoded by APP6_RS07805 or WP_005608742.1.
- L-gulono-1,4-lactone + H2O ⇌ L-gulonate + H+ in the cytosol. L-Gulono-1,4-lactone lactonohydrolase, encoded by WP_005606699.1.

Genes: APP6_RS02390, APP6_RS07805, WP_005608742.1, WP_005606699.1